28449.59 (emmamglass/PATHGENN): Fatty acid elongation
Organism: Neisseria subflava
7 reactions and 1 gene.
The model file names no subsystems; reactions are grouped by the subsystem or pathway that their identifiers have in BiGG, VMH, KEGG or MetaCyc, so a group may be only a fragment of its pathway.
The model names genes by KEGG entries, such as dex:HWD60_13890. These are probably homologs, not this organism's own genes.

1. Enoyl-Coa Hydratase (C8:0), EC 4.2.1.17, 4.2.1.74
   (S)-Hydroxyoctanoyl-CoA <-> (2E)-Octenoyl-CoA + H2O  (cytosol)
   Genes: dex:HWD60_13890

2. Enoyl-Coa Hydratase (C6:0), EC 4.2.1.-, 4.2.1.17, 4.2.1.74
   (S)-Hydroxyhexanoyl-CoA <-> (2E)-Hexenoyl-CoA + H2O  (cytosol)
   Genes: dex:HWD60_13890

3. Enoyl-Coa Hydratase (C14:0), EC 4.2.1.17, 4.2.1.74
   (S)-3-Hydroxytetradecanoyl-CoA <-> (2E)-Tetradecenoyl-CoA + H2O  (cytosol)
   Genes: dex:HWD60_13890

4. Enoyl-Coa Hydratase (C12:0), EC 4.2.1.17, 4.2.1.74
   (S)-3-Hydroxydodecanoyl-CoA <-> (2E)-Dodecenoyl-CoA + H2O  (cytosol)
   Genes: dex:HWD60_13890

5. Enoyl-Coa Hydratase (C10:0), EC 4.2.1.17, 4.2.1.74
   (S)-Hydroxydecanoyl-CoA <-> (2E)-Decenoyl-CoA + H2O  (cytosol)
   Genes: dex:HWD60_13890

6. (3S)-3-Hydroxyacyl-CoA hydro-lyase, EC 4.2.1.-, 4.2.1.134, 4.2.1.17
   (S)-3-Hydroxyacyl-CoA <-> trans-2-Enoyl-CoA + H2O  (cytosol)
   Genes: dex:HWD60_13890

7. Enoyl-Coa Hydratase (C16:0), EC 4.2.1.17, 4.2.1.74
   (S)-3-Hydroxyhexadecanoyl-CoA <-> (2E)-Hexadecenoyl-CoA + H2O  (cytosol)
   Genes: dex:HWD60_13890